hypotaurine degradation in an organism or community that the file does not name
Subsystem of MGYG000316505.gff (ParkinsonLab/ChickenGIT_modeling), a genome-scale metabolic model of an organism or community that the file does not name. It holds 23 reactions and 2 genes.

- H2O + NADP + 2,5-Dioxopentanoate <-> 2 H+ + NADPH + 2-Oxoglutarate in the cytosol. 2,5-dioxopentanoate:NADP+ 5-oxidoreductase (EC 1.2.1.3, 1.1.1.70), encoded by MGYG000316505_12_25449_26753 or MGYG000316505_7_53212_51797.
- H2O + NAD + Acetaldehyde -> 2 H+ + NADH + Acetate in the cytosol. Acetaldehyde:NAD+ oxidoreductase (EC 1.2.1.3, 1.1.1.70), encoded by MGYG000316505_12_25449_26753 or MGYG000316505_7_53212_51797.
- 2 H+ + NADH + beta-Alanine <-> H2O + NAD + 3-Aminopropanal in the cytosol. 3-aminopropanal:NAD+ oxidoreductase (EC 1.2.1.3, 1.1.1.70), encoded by MGYG000316505_12_25449_26753 or MGYG000316505_7_53212_51797.
- H2O + NAD + D-Glyceraldehyde -> 2 H+ + NADH + Glycerate in the cytosol. D-Glyceraldehyde:NAD+ oxidoreductase (EC 1.2.1.3, 1.1.1.70), encoded by MGYG000316505_12_25449_26753 or MGYG000316505_7_53212_51797.
- H2O + NADP + 4-Aminobutanal -> 2 H+ + NADPH + GABA in the cytosol. 4-Aminobutyraldehyde:NAD+ oxidoreductase (EC 1.2.1.3, 1.1.1.70), encoded by MGYG000316505_12_25449_26753 or MGYG000316505_7_53212_51797.
- H2O + NAD + 4-Aminobutanal -> 2 H+ + NADH + GABA in the cytosol. 4-aminobutanal:NAD+ 1-oxidoreductase (EC 1.2.1.3, 1.1.1.70), encoded by MGYG000316505_12_25449_26753 or MGYG000316505_7_53212_51797.
- H2O + NAD + Indoleacetaldehyde <-> 2 H+ + NADH + Indoleacetate in the cytosol. Indole-3-acetaldehyde:NAD+ oxidoreductase (EC 1.2.1.3, 1.1.1.70), encoded by MGYG000316505_12_25449_26753 or MGYG000316505_7_53212_51797.
- H2O + NAD + 2-Propyn-1-al <-> 2 H+ + NADH + Propynoate in the cytosol. 2-Propyn-1-al:NAD+ oxidoreductase (EC 1.2.1.3, 1.1.1.70), encoded by MGYG000316505_12_25449_26753 or MGYG000316505_7_53212_51797.
- 2 H2O + NAD + Glucurone -> 3 H+ + NADH + D-Glucarate in the cytosol. D-Glucuronolactone:NAD+ oxidoreductase (EC 1.2.1.3, 1.1.1.70), encoded by MGYG000316505_12_25449_26753 or MGYG000316505_7_53212_51797.
- H2O + NAD + 4-Trimethylammoniobutanal <-> 2 H+ + NADH + gamma-butyrobetaine in the cytosol. 4-Trimethylammoniobutanal:NAD+ 1-oxidoreductase (EC 1.2.1.3, 1.1.1.70), encoded by MGYG000316505_12_25449_26753 or MGYG000316505_7_53212_51797.
- H2O + NAD + Protocatechuatealdehyde <-> 2 H+ + NADH + Homoprotocatechuate in the cytosol. 3,4-Dihydroxyphenylacetaldehyde:NAD+ oxidoreductase (EC 1.2.1.3, 1.1.1.70), encoded by MGYG000316505_12_25449_26753 or MGYG000316505_7_53212_51797.
- H2O + NAD + 3-Oxo-2-methylpropanoate <-> 2 H+ + NADH + Methylmalonate in the cytosol. (S)-Methylmalonate semialdehyde:NAD+ oxidoreductase (EC 1.2.1.3, 1.1.1.70), encoded by MGYG000316505_12_25449_26753 or MGYG000316505_7_53212_51797.
- H2O + NAD + Imidazole acetaldehyde <-> 2 H+ + NADH + 4-Imidazoleacetate in the cytosol. Imidazole acetaldehyde:NAD+ oxidoreductase (EC 1.2.1.3, 1.1.1.70), encoded by MGYG000316505_12_25449_26753 or MGYG000316505_7_53212_51797.
- H2O + NAD + 3alpha,7alpha-Dihydroxy-5beta-cholestan-26-al <-> 2 H+ + NADH + 3alpha,7alpha-Dihydroxy-5beta-cholestanate in the cytosol. 3alpha,7alpha-Dihydroxy-5beta-cholestan-26-al:NAD+ oxidoreductase (EC 1.2.1.3, 1.1.1.70), encoded by MGYG000316505_12_25449_26753 or MGYG000316505_7_53212_51797.
- H2O + NAD + 3,4-Dihydroxymandelaldehyde <-> 2 H+ + NADH + Dihydroxymandelic acid in the cytosol. 3,4-Dihydroxymandelaldehyde:NAD+ oxidoreductase (EC 1.2.1.3, 1.1.1.70), encoded by MGYG000316505_12_25449_26753 or MGYG000316505_7_53212_51797.
- H2O + NAD + 3-Methoxy-4-hydroxyphenylglycolaldehyde <-> 2 H+ + NADH + Vanillylmandelic acid in the cytosol. 3-Methoxy-4-hydroxyphenylglycolaldehyde:NAD+ oxidoreductase (EC 1.2.1.3, 1.1.1.70), encoded by MGYG000316505_12_25449_26753 or MGYG000316505_7_53212_51797.
- H2O + NAD + 5-Hydroxyindoleacetaldehyde <-> 2 H+ + NADH + 5-Hydroxyindoleacetate in the cytosol. 5-Hydroxyindoleacetaldehyde:NAD+ oxidoreductase (EC 1.2.1.3, 1.1.1.70), encoded by MGYG000316505_12_25449_26753 or MGYG000316505_7_53212_51797.
- H2O + NAD + N4-Acetylaminobutanal <-> 2 H+ + NADH + 4-Acetamidobutanoate in the cytosol. N4-Acetylaminobutanal:NAD+ oxidoreductase (EC 1.2.1.3, 1.1.1.70), encoded by MGYG000316505_12_25449_26753 or MGYG000316505_7_53212_51797.
- H2O + NAD + 2-Chloroethanal <-> 2 H+ + NADH + Chloroacetic acid in the cytosol. Chloroacetaldehyde:NAD+ oxidoreductase (EC 1.2.1.3, 1.1.1.70), encoded by MGYG000316505_12_25449_26753 or MGYG000316505_7_53212_51797.
- H2O + NAD + Perillaldehyde <-> 2 H+ + NADH + Perillic acid in the cytosol. Aldehyde:NAD+ oxidoreductase (EC 1.2.1.3, 1.1.1.70), encoded by MGYG000316505_12_25449_26753 or MGYG000316505_7_53212_51797.
- H2O + NAD + octanal <-> 2 H+ + NADH + octanoate in the cytosol. 1-octanal dehydrogenase (NAD+) (EC 1.2.1.3, 1.1.1.70), encoded by MGYG000316505_12_25449_26753 or MGYG000316505_7_53212_51797.
- H2O + NAD + 1-Octanal <-> 2 H+ + NADH + octanoate in the cytosol. fatty aldehyde dehydrogenase (EC 1.2.1.3, 1.1.1.70), encoded by MGYG000316505_12_25449_26753 or MGYG000316505_7_53212_51797.
- H2O + NAD + 3-Butyn-1-al <-> 2 H+ + NADH + 3-Butynoate in the cytosol. 3-Butyn-1-al:NAD+ oxidoreductase (EC 1.2.1.3, 1.1.1.70), encoded by MGYG000316505_12_25449_26753 or MGYG000316505_7_53212_51797.

Genes: MGYG000316505_12_25449_26753, MGYG000316505_7_53212_51797